Path2Models BMID000000142072: D-Glutamine and D-glutamate metabolism
Organism: Streptococcus gallolyticus (strain ATCC 43143 / F-1867)
6 reactions and 7 genes.
The model assigns no subsystems; reactions are grouped by the KEGG pathway of their KEGG reaction, so a group may be only a fragment of its pathway. Arrows are two-way because the pipeline did not curate directions.

1. UDP-N-acetylmuramoyl-L-alanine:D-glutamate ligase(ADP-forming) (MNXR5205_i), EC 6.3.2.9
   H(+) + ADP + phosphate + UDP-N-acetylmuramoyl-L-alanyl-D-glutamate(4-) <=> UDP-N-acetylmuramoyl-L-alaninate(3-) + ATP + D-glutamate  (intracellular)
   Genes: SGGB_0572

2. glutamate racemase (MNXR31606_i), EC 5.1.1.3
   L-glutamate <=> D-glutamate  (intracellular)
   Genes: SGGB_1794

3. UDP-N-acetylmuramate:L-alanine ligase (ADP-forming) (MNXR55986_i), EC 6.3.2.8
   H(+) + UDP-N-acetylmuramoyl-L-alaninate(3-) + ADP + phosphate <=> ATP + L-alanine zwitterion + UDP-N-acetyl-alpha-D-muramate  (intracellular)
   Genes: SGGB_1805

4. L-Glutamine amidohydrolase (MNXR32746_i), EC 1.4.1.13, 1.4.7.1, 3.5.1.2, 3.5.1.38, 4.3.3.6, 6.3.5.4, 6.3.5.5
   H2O + L-glutamine zwitterion <=> NH4(+) + L-glutamate  (intracellular)
   Genes: SGGB_1976

5. L-Glutamate:NADP+ oxidoreductase (deaminating) (MNXR33333_i), EC 1.4.1.13, 1.4.1.2, 1.4.1.3, 1.4.1.4
   H2O + NADP(+) + L-glutamate <=> H(+) + NH4(+) + 2-oxoglutarate + NADPH  (intracellular)
   Genes: SGGB_1287 or SGGB_1974 or SGGB_1975

6. L-glutamate:NAD+ oxidoreductase (deaminating) (MNXR32818_i), EC 1.4.1.2, 1.4.1.3, 1.4.1.4
   H2O + NAD(+) + L-glutamate <=> H(+) + NADH(2-) + NH4(+) + 2-oxoglutarate  (intracellular)
   Genes: SGGB_1287 or SGGB_1974 or SGGB_1975

Genes: SGGB_1287, SGGB_1974, SGGB_1975, SGGB_1805, SGGB_0572, SGGB_1794, SGGB_1976